KBase model GCF_001676765.1: Reactions with no subsystem (part 2 of 2)
Organism: Mesorhizobium loti NZP2037
217 reactions and 271 genes.

- NADPH + H+ + 6-methyl-3-oxo-octanoyl-ACP <=> NADP + 6-methyl-3-hydroxy-octanoyl-ACP in the cytosol. 6-methyl-3-oxo-octanoyl-ACP:NADP+ oxidoreductase (EC 1.1.1.0), encoded by A9174_RS32810 and A9174_RS11135 and A9174_RS15370 and A9174_RS27015 and A9174_RS09795 and A9174_RS09620 and A9174_RS02520 and A9174_RS14100 and A9174_RS01280 and A9174_RS30275 and A9174_RS13490 and A9174_RS15950 and A9174_RS30255 and A9174_RS09410 and A9174_RS02560 and A9174_RS24845 and A9174_RS30490 and A9174_RS13485 and A9174_RS06085 and A9174_RS02590 and A9174_RS15465 and A9174_RS17355 and A9174_RS33785 and A9174_RS21745.
- 6-methyl-3-hydroxy-octanoyl-ACP => H2O + 6-methyl-trans-oct-2-enoyl-ACP in the cytosol. 6-methyl-3-hydroxy-octanoyl-ACP hydro-lyase (EC 4.2.1.0), no gene assigned.
- NADH + H+ + 6-methyl-trans-oct-2-enoyl-ACP => NAD + 6-methyl-octanoyl-ACP in the cytosol. 6-methyl-trans-oct-2-enoyl-ACP:NAD+ oxidoreductase (A-specific) (EC 1.3.1.0), encoded by A9174_RS00060 and A9174_RS28565.
- Malonyl-acyl-carrierprotein- + 6-methyl-octanoyl-ACP => CO2 + ACP + 8-methyl-3-oxo-decanoyl-ACP in the cytosol. 6-methyl-octanoyl-ACP:malonyl-[acyl-carrier-protein] C-acyltransferase (decarboxylating) (EC 2.3.1.0), encoded by A9174_RS32815 and A9174_RS25315 and A9174_RS27005 and A9174_RS02660 and A9174_RS20415.
- NADPH + H+ + 8-methyl-3-oxo-decanoyl-ACP <=> NADP + 8-methyl-3-hydroxy-decanoyl-ACP in the cytosol. 8-methyl-3-oxo-decanoyl-ACP:NADP+ oxidoreductase (EC 1.1.1.0), encoded by A9174_RS32810 and A9174_RS11135 and A9174_RS15370 and A9174_RS27015 and A9174_RS09795 and A9174_RS09620 and A9174_RS02520 and A9174_RS14100 and A9174_RS01280 and A9174_RS30275 and A9174_RS13490 and A9174_RS15950 and A9174_RS30255 and A9174_RS09410 and A9174_RS02560 and A9174_RS24845 and A9174_RS30490 and A9174_RS13485 and A9174_RS06085 and A9174_RS02590 and A9174_RS15465 and A9174_RS17355 and A9174_RS33785 and A9174_RS21745.
- 8-methyl-3-hydroxy-decanoyl-ACP => H2O + 8-methyl-trans-dec-2-enoyl-ACP in the cytosol. 8-methyl-3-hydroxy-decanoyl-ACP hydro-lyase (EC 4.2.1.0), no gene assigned.
- NADH + H+ + 8-methyl-trans-dec-2-enoyl-ACP => NAD + 8-methyl-decanoyl-ACP in the cytosol. 8-methyl-trans-dec-2-enoyl-ACP:NAD+ oxidoreductase (A-specific) (EC 1.3.1.0), encoded by A9174_RS00060 and A9174_RS28565.
- Malonyl-acyl-carrierprotein- + 8-methyl-decanoyl-ACP => CO2 + ACP + 10-methyl-3-oxo-dodecanoyl-ACP in the cytosol. 8-methyl-decanoyl-ACP:malonyl-[acyl-carrier-protein] C-acyltransferase (decarboxylating) (EC 2.3.1.0), encoded by A9174_RS32815 and A9174_RS25315 and A9174_RS27005 and A9174_RS02660 and A9174_RS20415.
- NADPH + H+ + 10-methyl-3-oxo-dodecanoyl-ACP <=> NADP + 10-methyl-3-hydroxy-dodecanoyl-ACP in the cytosol. 10-methyl-3-oxo-dodecanoyl-ACP:NADP+ oxidoreductase (EC 1.1.1.0), encoded by A9174_RS32810 and A9174_RS11135 and A9174_RS15370 and A9174_RS27015 and A9174_RS09795 and A9174_RS09620 and A9174_RS02520 and A9174_RS14100 and A9174_RS01280 and A9174_RS30275 and A9174_RS13490 and A9174_RS15950 and A9174_RS30255 and A9174_RS09410 and A9174_RS02560 and A9174_RS24845 and A9174_RS30490 and A9174_RS13485 and A9174_RS06085 and A9174_RS02590 and A9174_RS15465 and A9174_RS17355 and A9174_RS33785 and A9174_RS21745.
- 10-methyl-3-hydroxy-dodecanoyl-ACP => H2O + 10-methyl-trans-dodec-2-enoyl-ACP in the cytosol. 10-methyl-3-hydroxy-dodecanoyl-ACP hydro-lyase (EC 4.2.1.0), no gene assigned.
- NADH + H+ + 10-methyl-trans-dodec-2-enoyl-ACP => NAD + 10-methyl-dodecanoyl-ACP in the cytosol. 10-methyl-trans-dodec-2-enoyl-ACP:NAD+ oxidoreductase (A-specific) (EC 1.3.1.0), encoded by A9174_RS00060 and A9174_RS28565.
- Malonyl-acyl-carrierprotein- + 10-methyl-dodecanoyl-ACP => CO2 + ACP + 12-methyl-3-oxo-tetra-decanoyl-ACP in the cytosol. 10-methyl-dodecanoyl-ACP:malonyl-[acyl-carrier-protein] C-acyltransferase (decarboxylating) (EC 2.3.1.0), encoded by A9174_RS32815 and A9174_RS25315 and A9174_RS02660 and A9174_RS27005 and A9174_RS20415.
- NADPH + H+ + 12-methyl-3-oxo-tetra-decanoyl-ACP <=> NADP + 12-methyl-3-hydroxy-tetra-decanoyl-ACP in the cytosol. 12-methyl-3-oxo-tetra-decanoyl-ACP:NADP+ oxidoreductase (EC 1.1.1.0), encoded by A9174_RS32810 and A9174_RS11135 and A9174_RS15370 and A9174_RS27015 and A9174_RS09795 and A9174_RS09620 and A9174_RS02520 and A9174_RS14100 and A9174_RS01280 and A9174_RS30275 and A9174_RS13490 and A9174_RS15950 and A9174_RS30255 and A9174_RS09410 and A9174_RS02560 and A9174_RS24845 and A9174_RS30490 and A9174_RS13485 and A9174_RS06085 and A9174_RS02590 and A9174_RS15465 and A9174_RS17355 and A9174_RS33785 and A9174_RS21745.
- 12-methyl-3-hydroxy-tetra-decanoyl-ACP => H2O + 12-methyl-trans-tetra-dec-2-enoyl-ACP in the cytosol. 12-methyl-3-hydroxy-tetra-decanoyl-ACP hydro-lyase (EC 4.2.1.0), no gene assigned.
- NADH + H+ + 12-methyl-trans-tetra-dec-2-enoyl-ACP => NAD + 12-methyl-tetra-decanoyl-ACP in the cytosol. 12-methyl-trans-tetra-dec-2-enoyl-ACP:NAD+ oxidoreductase (A-specific) (EC 1.3.1.0), encoded by A9174_RS00060 and A9174_RS28565.
- Malonyl-acyl-carrierprotein- + 12-methyl-tetra-decanoyl-ACP => CO2 + ACP + 14-methyl-3-oxo-hexa-decanoyl-ACP in the cytosol. 12-methyl-tetra-decanoyl-ACP:malonyl-[acyl-carrier-protein] C-acyltransferase (decarboxylating) (EC 2.3.1.0), encoded by A9174_RS32815 and A9174_RS25315 and A9174_RS02660 and A9174_RS27005 and A9174_RS20415.
- NADPH + H+ + 14-methyl-3-oxo-hexa-decanoyl-ACP <=> NADP + 14-methyl-3-hydroxy-hexa-decanoyl-ACP in the cytosol. 14-methyl-3-oxo-hexa-decanoyl-ACP:NADP+ oxidoreductase (EC 1.1.1.0), encoded by A9174_RS32810 and A9174_RS11135 and A9174_RS15370 and A9174_RS27015 and A9174_RS09795 and A9174_RS09620 and A9174_RS02520 and A9174_RS14100 and A9174_RS01280 and A9174_RS30275 and A9174_RS13490 and A9174_RS15950 and A9174_RS30255 and A9174_RS09410 and A9174_RS02560 and A9174_RS24845 and A9174_RS30490 and A9174_RS13485 and A9174_RS06085 and A9174_RS02590 and A9174_RS15465 and A9174_RS17355 and A9174_RS33785 and A9174_RS21745.
- 14-methyl-3-hydroxy-hexa-decanoyl-ACP => H2O + 14-methyl-trans-hexa-dec-2-enoyl-ACP in the cytosol. 14-methyl-3-hydroxy-hexa-decanoyl-ACP hydro-lyase (EC 4.2.1.0), no gene assigned.
- NADH + H+ + 14-methyl-trans-hexa-dec-2-enoyl-ACP => NAD + 14-methyl-hexa-decanoyl-ACP in the cytosol. 14-methyl-trans-hexa-dec-2-enoyl-ACP:NAD+ oxidoreductase (A-specific) (EC 1.3.1.0), encoded by A9174_RS00060 and A9174_RS28565.
- Citrate <=> Isocitrate in the cytosol. citrate hydroxymutase (EC 4.2.1.3), encoded by A9174_RS04930.
- => DNA replication in the cytosol. DNA replication, encoded by A9174_RS23065 and A9174_RS04435 and A9174_RS13370 and A9174_RS21620 and A9174_RS22040 and A9174_RS00285 and A9174_RS01570 and A9174_RS34970 and A9174_RS23095 and A9174_RS33910 and A9174_RS20805 and A9174_RS12290 and A9174_RS31025 and A9174_RS21385 and A9174_RS18485 and A9174_RS25535 and A9174_RS21995 and A9174_RS05875 and A9174_RS21495 and A9174_RS28310 and A9174_RS00005 and A9174_RS20800 and A9174_RS35635 and A9174_RS00010 and A9174_RS33665.
- H2O + gly-asp-L <=> Glycine + L-Aspartate in the cytosol. aminopeptidase (EC 3.4.13.18), encoded by A9174_RS21170 or (A9174_RS26950 and A9174_RS22590) or A9174_RS27590 or A9174_RS33535.
- H2O + Gly-Phe <=> Glycine + L-Phenylalanine in the cytosol. Gly-Phe aminopeptidase (EC 3.4.11.2), encoded by A9174_RS21170 or (A9174_RS26950 and A9174_RS22590) or A9174_RS27590 or A9174_RS33535.
- H2O + L-alanylglycine <=> Glycine + L-Alanine in the cytosol. aminopeptidase (EC 3.4.13.18), encoded by A9174_RS21170 or (A9174_RS26950 and A9174_RS22590) or A9174_RS27590 or A9174_RS33535.
- H2O + Gly-Tyr <=> Glycine + L-Tyrosine in the cytosol. Gly-Try aminopeptidase (EC 3.4.11.2), encoded by A9174_RS21170 or (A9174_RS26950 and A9174_RS22590) or A9174_RS27590 or A9174_RS33535.
- H2O + Gly-Gln <=> Glycine + L-Glutamine in the cytosol. aminopeptidase (EC 3.4.13.18), encoded by A9174_RS21170 or (A9174_RS26950 and A9174_RS22590) or A9174_RS27590 or A9174_RS33535.
- H2O + Gly-Cys <=> Glycine + L-Cysteine in the cytosol. Gly-Cys aminopeptidase (EC 3.4.11.2), encoded by A9174_RS21170 or (A9174_RS26950 and A9174_RS22590) or A9174_RS27590 or A9174_RS33535.
- H2O + gly-glu-L <=> L-Glutamate + Glycine in the cytosol. methionyl aminopeptidase, encoded by A9174_RS21170 or (A9174_RS26950 and A9174_RS22590) or A9174_RS27590 or A9174_RS33535.
- ATP + L-Glutamate + 10-Formyltetrahydrofolate => ADP + Phosphate + H+ + 10-Formyl-THF-L-glutamate in the cytosol. 10-Formyltetrahydrofolate:L-glutamate ligase (ADP-forming) (EC 6.3.2.12, 6.3.2.17), encoded by A9174_RS02060.
- H2O + ala-L-glu-L <=> L-Glutamate + L-Alanine in the cytosol. methionyl aminopeptidase, encoded by A9174_RS21170 or (A9174_RS26950 and A9174_RS22590) or A9174_RS27590 or A9174_RS33535.
- 2-Oxoglutarate + 4-Hydroxy-L-glutamate <=> L-Glutamate + 4-Hydroxy-2-oxoglutarate in the cytosol. 4-Hydroxy-L-glutamate:2-oxoglutarate aminotransferase (EC 2.6.1.23), encoded by A9174_RS00605 and A9174_RS23175 and A9174_RS31290 and A9174_RS12020 and A9174_RS24555 and A9174_RS21240 and A9174_RS05375 and A9174_RS16360.
- L-Glutamate + H+ + L-3-Cyanoalanine => H2O + CO2 + gamma-Glutamyl-3-aminopropiononitrile in the cytosol. gamma-glutamyltranspeptidase family protein (EC 2.3.2.2), encoded by A9174_RS33125 and A9174_RS03275.
- H2O + ala-L-Thr-L <=> L-Alanine + L-Threonine in the cytosol. methionyl aminopeptidase, encoded by A9174_RS21170 or (A9174_RS26950 and A9174_RS22590) or A9174_RS27590 or A9174_RS33535.
- H2O + Ala-Gln <=> L-Alanine + L-Glutamine in the cytosol. aminopeptidase (EC 3.4.13.18), encoded by A9174_RS21170 or (A9174_RS26950 and A9174_RS22590) or A9174_RS27590 or A9174_RS33535.
- H2O + ala-L-asp-L <=> L-Alanine + L-Aspartate in the cytosol. aminopeptidase (EC 3.4.13.18), encoded by A9174_RS21170 or (A9174_RS26950 and A9174_RS22590) or A9174_RS27590 or A9174_RS33535.
- H2O + Ala-His <=> L-Alanine + L-Histidine in the cytosol. aminopeptidase (EC 3.4.13.18), encoded by A9174_RS21170 or (A9174_RS26950 and A9174_RS22590) or A9174_RS27590 or A9174_RS33535.
- H2O + H+ + met-L-ala-L <=> L-Alanine + L-Methionine in the cytosol. methionyl aminopeptidase, encoded by A9174_RS21170 or (A9174_RS26950 and A9174_RS22590) or A9174_RS27590 or A9174_RS33535.
- H2O + Gly-Met <=> Glycine + L-Methionine in the cytosol. aminopeptidase (EC 3.4.13.18), encoded by A9174_RS21170 or (A9174_RS26950 and A9174_RS22590) or A9174_RS27590 or A9174_RS33535.
- H2O + Gly-Leu <=> Glycine + L-Leucine in the cytosol. Gly-Leu aminopeptidase (EC 3.4.11.2), encoded by A9174_RS21170 or (A9174_RS26950 and A9174_RS22590) or A9174_RS27590 or A9174_RS33535.
- H2O + gly-asn-L <=> Glycine + L-Asparagine in the cytosol. methionyl aminopeptidase, encoded by A9174_RS21170 or (A9174_RS26950 and A9174_RS22590) or A9174_RS27590 or A9174_RS33535.
- O2 + L-Phenylalanine + Tetrahydrobiopterin => L-Tyrosine + 4a-Hydroxytetrahydrobiopterin in the cytosol. L-phenylalanine,tetrahydrobiopterin:oxygen oxidoreductase(4-hydroxylating) (EC 1.14.16.1), encoded by A9174_RS03115.
- 4a-Hydroxytetrahydrobiopterin <=> H2O + Dihydrobiopterin in the cytosol. 4a-hydroxytetrahydrobiopterin hydro-lyase (EC 4.2.1.96), encoded by A9174_RS04870.
- NAD + TTP <=> NADP + H+ + dTDP in the cytosol. NAD kinase (dTTP) (EC 2.7.1.23), encoded by A9174_RS23865.
- H2O + gly-pro-L => Glycine + L-Proline in the cytosol. methionyl aminopeptidase, encoded by A9174_RS21170 or (A9174_RS26950 and A9174_RS22590) or A9174_RS27590 or A9174_RS33535.
- O2 + 2 2-Methylbutyryl-CoA => 2 H2O + 2 Tiglyl-CoA in the cytosol. (S)-2-methylbutanoyl-CoA:oxygen 2,3-oxidoreductase (EC 1.3.99.2), encoded by A9174_RS34710 or (A9174_RS33460 and A9174_RS02195 and A9174_RS27500).
- ATP + CoA + fa4 => PPi + AMP + fa4coa in the cytosol. FACOAL150(anteiso) (EC 6.2.1.3), encoded by A9174_RS35140 and A9174_RS14425 and A9174_RS27150 and A9174_RS13830 and A9174_RS17310 and A9174_RS03475 and A9174_RS00585.
- ATP + H2CO3 + AIR => ADP + Phosphate + H+ + 5'-Phosphoribosyl-4-carboxy-5-aminoimidazole in the cytosol. NCAIR synthetase and NCAIR mutase, encoded by A9174_RS06740 and A9174_RS06745.
- O2 + FMNH2 + hexanesulfonate => H2O + FMN + H+ + Sulfite + hexanal in the cytosol. FMN-dependent monooxygenase (hexanesulfonate), encoded by A9174_RS01450.
- NADH + H+ + 14-methyl-trans-pentadec-2-enoyl-ACP => NAD + 14-methyl-pentadecanoyl-ACP in the cytosol. 14-methyl-trans-pentadec-2-enoyl-ACP:NAD+ oxidoreductase (A-specific) (EC 1.3.1.0), encoded by A9174_RS00060 and A9174_RS28565.
- H2O + AIR <=> 0.5 O2 + Phosphate + H+ + Glycolaldehyde + Toxopyrimidine in the cytosol. 4-amino-5-hydroxymethyl-2-methylpyrimidine synthetase, encoded by A9174_RS33000.
- Acetyl-CoA + Carboxybiotin-carboxyl-carrier protein => Malonyl-CoA + Holo-[carboxylase] in the cytosol. Acetyl-CoA:carbon-dioxide ligase (ADP-forming) (EC 6.4.1.2), encoded by A9174_RS07735 and A9174_RS02065.
- NADH + H+ + 10-methyl-trans-undec-2-enoyl-ACP => NAD + 10-methyl-undecanoyl-ACP in the cytosol. 10-methyl-trans-undec-2-enoyl-ACP:NAD+ oxidoreductase (A-specific) (EC 1.3.1.0), encoded by A9174_RS00060 and A9174_RS28565.
- Malonyl-acyl-carrierprotein- + 10-methyl-undecanoyl-ACP => CO2 + ACP + 12-methyl-3-oxo-tridecanoyl-ACP in the cytosol. 10-methyl-undecanoyl-ACP:malonyl-[acyl-carrier-protein] C-acyltransferase (decarboxylating) (EC 2.3.1.0), encoded by A9174_RS32815 and A9174_RS25315 and A9174_RS02660 and A9174_RS27005 and A9174_RS20415.
- NADPH + H+ + 12-methyl-3-oxo-tridecanoyl-ACP <=> NADP + 12-methyl-3-hydroxy-tridecanoyl-ACP in the cytosol. 12-methyl-3-oxo-tridecanoyl-ACP:NADP+ oxidoreductase (EC 1.1.1.0), encoded by A9174_RS32810 and A9174_RS11135 and A9174_RS15370 and A9174_RS27015 and A9174_RS09795 and A9174_RS09620 and A9174_RS02520 and A9174_RS14100 and A9174_RS01280 and A9174_RS30275 and A9174_RS13490 and A9174_RS15950 and A9174_RS30255 and A9174_RS09410 and A9174_RS02560 and A9174_RS24845 and A9174_RS30490 and A9174_RS13485 and A9174_RS06085 and A9174_RS02590 and A9174_RS15465 and A9174_RS17355 and A9174_RS33785 and A9174_RS21745.
- NADH + H+ + 6-methyl-trans-hept-2-enoyl-ACP => NAD + 6-methyl-heptanoyl-ACP in the cytosol. 6-methyl-trans-hept-2-enoyl-ACP:NAD+ oxidoreductase (A-specific) (EC 1.3.1.0), encoded by A9174_RS00060 and A9174_RS28565.
- Malonyl-acyl-carrierprotein- + 6-methyl-heptanoyl-ACP => CO2 + ACP + 8-methyl-3-oxo-nonanoyl-ACP in the cytosol. 6-methyl-heptanoyl-ACP:malonyl-[acyl-carrier-protein] C-acyltransferase (decarboxylating) (EC 2.3.1.0), encoded by A9174_RS32815 and A9174_RS25315 and A9174_RS02660 and A9174_RS27005 and A9174_RS20415.
- NADPH + H+ + 8-methyl-3-oxo-nonanoyl-ACP <=> NADP + 8-methyl-3-hydroxy-nonanoyl-ACP in the cytosol. 8-methyl-3-oxo-nonanoyl-ACP:NADP+ oxidoreductase (EC 1.1.1.0), encoded by A9174_RS32810 and A9174_RS11135 and A9174_RS15370 and A9174_RS27015 and A9174_RS09795 and A9174_RS09620 and A9174_RS02520 and A9174_RS14100 and A9174_RS01280 and A9174_RS30275 and A9174_RS13490 and A9174_RS15950 and A9174_RS30255 and A9174_RS09410 and A9174_RS02560 and A9174_RS24845 and A9174_RS30490 and A9174_RS13485 and A9174_RS06085 and A9174_RS02590 and A9174_RS15465 and A9174_RS17355 and A9174_RS33785 and A9174_RS21745.
- H+ + dATP + GMP <=> GDP + dADP in the cytosol. guanylate kinase (GMP:dATP), encoded by A9174_RS26990 and A9174_RS02450.
- => RNA transcription in the cytosol. RNA transcription, encoded by A9174_RS27370 and A9174_RS05090 and A9174_RS03215 and A9174_RS11335 and A9174_RS23510 and A9174_RS23680 and A9174_RS12295 and A9174_RS23675 and A9174_RS00110.
- 2 H2O + Arabinan => 3 L-Arabinose in the cytosol. alpha-N-arabinofuranosidase (EC 3.2.1.55), encoded by A9174_RS07610.
- O2 + 4 H+ + 4 Cytochrome c2+ <=> 2 H2O + 4 Cytochrome c3+ in the cytosol. Ferrocytochrome-c:oxygen oxidoreductase (EC 1.7.2.1, 1.9.3.1), encoded by A9174_RS20980 or (A9174_RS19630 and A9174_RS28450) or (A9174_RS30635 and A9174_RS13740 and A9174_RS34360) or A9174_RS20975 or A9174_RS20985 or A9174_RS01600 or (A9174_RS28445 and A9174_RS19625) or A9174_RS20970 or (A9174_RS30640 and A9174_RS13745 and A9174_RS34355) or (A9174_RS13750 and A9174_RS30645 and A9174_RS34350) or (A9174_RS13755 and A9174_RS30650 and A9174_RS34345) or (A9174_RS19620 and A9174_RS19625 and A9174_RS28430).
- H2O + NAD + Aminoacetaldehyde => NADH + Glycine + 2 H+ in the cytosol. aldehyde dehydrogenase (aminoacetaldehyde, NAD), encoded by A9174_RS13805 and A9174_RS31735 and A9174_RS09560 and A9174_RS35335 and A9174_RS03400 and A9174_RS15570 and A9174_RS30440 and A9174_RS13305 and A9174_RS35585 and A9174_RS05940 and A9174_RS32180 and A9174_RS15965 and A9174_RS05430.
- H2O + Ala-Leu => L-Alanine + L-Leucine in the cytosol. aminopeptidase (EC 3.4.13.18), encoded by A9174_RS21170 or (A9174_RS26950 and A9174_RS22590) or A9174_RS27590 or A9174_RS33535.
- ATP + CoA + fa12 => PPi + AMP + fa12coa in the cytosol. FACOAL170(anteiso) (EC 6.2.1.3), encoded by A9174_RS35140 and A9174_RS14425 and A9174_RS27150 and A9174_RS13830 and A9174_RS17310 and A9174_RS03475 and A9174_RS00585.
- O2 + 2-Octaprenyl-6-methoxyphenol => H2O + 2-Octaprenyl-6-methoxy-1,4-benzoquinone in the cytosol. 2-octaprenyl-6-methoxyphenol hydroxylase, encoded by A9174_RS22950.
- => Protein biosynthesis in the cytosol. Protein biosynthesis, encoded by A9174_RS24755 and A9174_RS06855 and A9174_RS23635 and A9174_RS00080 and A9174_RS22300 and A9174_RS23690 and A9174_RS23620 and A9174_RS22390 and A9174_RS23550 and A9174_RS06270 and A9174_RS22475 and A9174_RS23515 and A9174_RS05955 and A9174_RS05105 and A9174_RS33625 and A9174_RS22290 and A9174_RS02120 and A9174_RS23625 and A9174_RS23535 and A9174_RS24600 and A9174_RS23615 and A9174_RS25545 and A9174_RS23570 and A9174_RS23630 and A9174_RS23580 and A9174_RS23575 and A9174_RS27045 and A9174_RS23600 and A9174_RS06445 and A9174_RS20735 and A9174_RS20785 and A9174_RS27035 and A9174_RS24655 and A9174_RS05855 and A9174_RS01005 and A9174_RS02130 and A9174_RS04770 and A9174_RS25155 and A9174_RS27040 and A9174_RS03020 and A9174_RS04555 and A9174_RS21325 and A9174_RS23565 and A9174_RS07825 and A9174_RS23590 and A9174_RS23685 and A9174_RS06730 and A9174_RS23540 and A9174_RS14410 and A9174_RS23655 and A9174_RS05960 and A9174_RS09400 and A9174_RS25150 and A9174_RS23650 and A9174_RS24040 and A9174_RS23555 and A9174_RS27255 and A9174_RS23585 and A9174_RS23560 and A9174_RS23100 and A9174_RS28660 and A9174_RS20825 and A9174_RS23695 and A9174_RS02140 and A9174_RS28665 and A9174_RS21590 and A9174_RS23520 and A9174_RS02125 and A9174_RS23505 and A9174_RS26055 and A9174_RS23545 and A9174_RS23595 and A9174_RS23605 and A9174_RS23610.
- H2O + Adenosine 3-5-bisphosphate => Phosphate + AMP in the cytosol. Adenosine 3',5'-bisphosphate 3'-phosphohydrolase (EC 3.1.3.7), encoded by A9174_RS28130.
- O2 + FMNH2 + butanesulfonate => H2O + FMN + H+ + Sulfite + Butanal in the cytosol. FMNH2-dependent monooxygenase (butanesulfonate) (EC 1.14.14.5), encoded by A9174_RS01450.
- NADH + H+ + (2E)-Decenoyl-CoA => NAD + Decanoyl-CoA in the cytosol. acyl-CoA dehydrogenase (decanoyl-CoA), encoded by A9174_RS34710.
- ALCTT <=> 2-Oxo-3-hydroxyisovalerate in the cytosol. 2-Acetolactate methylmutase (EC 5.4.99.3), encoded by A9174_RS19020.
- hexadecanoyl-acp + Malonyl-acyl-carrierprotein- => CO2 + ACP + 3-Oxooctodecanoyl-ACP in the cytosol. 3-Oxooctodecanoyl-ACP:malonyl-[acyl-carrier-protein] C-acyltransferase (decarboxylating) (EC 2.3.1.0), encoded by A9174_RS32815 and A9174_RS25315 and A9174_RS02660 and A9174_RS27005 and A9174_RS20415.
- NADPH + H+ + 3-Oxooctodecanoyl-ACP <=> NADP + 3-Hydroxyoctodecanoyl-ACP in the cytosol. 3-Hydroxyoctodecanoyl-ACP:NADP+ oxidoreductase (EC 1.1.1.0), encoded by A9174_RS32810 and A9174_RS11135 and A9174_RS15370 and A9174_RS27015 and A9174_RS09795 and A9174_RS09620 and A9174_RS02520 and A9174_RS14100 and A9174_RS01280 and A9174_RS30275 and A9174_RS13490 and A9174_RS15950 and A9174_RS30255 and A9174_RS09410 and A9174_RS02560 and A9174_RS24845 and A9174_RS30490 and A9174_RS13485 and A9174_RS06085 and A9174_RS02590 and A9174_RS15465 and A9174_RS17355 and A9174_RS33785 and A9174_RS21745.
- H2O + 5-Hydroxyisourate => CO2 + H+ + (R)-Allantoin in the cytosol. rxn04132, no gene assigned.
- D-Glucose <=> D-Fructose in the cytosol. D-glucose aldose-ketose-isomerase (EC 5.3.1.5), encoded by A9174_RS02230.
- ATP + D-Fructose <=> ADP + H+ + D-fructose-6-phosphate in the cytosol. ATP:D-fructose 6-phosphotransferase (EC 2.7.1.1, 2.7.1.4), encoded by A9174_RS29525 and A9174_RS00940 and A9174_RS31665 and A9174_RS28120.
- D-mannose-6-phosphate <=> D-fructose-6-phosphate in the cytosol. D-mannose-6-phosphate aldose-ketose-isomerase (EC 5.3.1.8), encoded by A9174_RS05035 and A9174_RS32895.
- D-glucose-6-phosphate <=> D-fructose-6-phosphate in the cytosol. D-glucose-6-phosphate aldose-ketose-isomerase (EC 5.3.1.9), encoded by A9174_RS34495 and A9174_RS00600.
- ATP + DKH <=> ADP + H+ + DKHP in the cytosol. ATP:5-dehydro-2-deoxy-D-gluconate 6-phosphotransferase, encoded by A9174_RS10625 and A9174_RS02435 and A9174_RS02415 and A9174_RS10630.
- ATP + CoA + fa1 => PPi + AMP + fa1coa in the cytosol. FACOAL140(ISO) (EC 6.2.1.3), encoded by A9174_RS35140 and A9174_RS14425 and A9174_RS27150 and A9174_RS13830 and A9174_RS17310 and A9174_RS03475 and A9174_RS00585.
- NADH + H+ + 4-methyl-trans-pent-2-enoyl-ACP => NAD + 4-methyl-pentanoyl-ACP in the cytosol. 4-methyl-trans-pent-2-enoyl-ACP:NAD+ oxidoreductase (A-specific) (EC 1.3.1.0), encoded by A9174_RS00060 and A9174_RS28565.
- Malonyl-acyl-carrierprotein- + 4-methyl-pentanoyl-ACP => CO2 + ACP + 6-methyl-3-oxo-heptanoyl-ACP in the cytosol. 4-methyl-pentanoyl-ACP:malonyl-[acyl-carrier-protein] C-acyltransferase (decarboxylating) (EC 2.3.1.0), encoded by A9174_RS32815 and A9174_RS25315 and A9174_RS02660 and A9174_RS27005 and A9174_RS20415.
- NADPH + H+ + 6-methyl-3-oxo-heptanoyl-ACP <=> NADP + 6-methyl-3-hydroxy-heptanoyl-ACP in the cytosol. 6-methyl-3-oxo-heptanoyl-ACP:NADP+ oxidoreductase (EC 1.1.1.0), encoded by A9174_RS32810 and A9174_RS11135 and A9174_RS15370 and A9174_RS27015 and A9174_RS09795 and A9174_RS09620 and A9174_RS02520 and A9174_RS14100 and A9174_RS01280 and A9174_RS30275 and A9174_RS13490 and A9174_RS15950 and A9174_RS30255 and A9174_RS09410 and A9174_RS02560 and A9174_RS24845 and A9174_RS30490 and A9174_RS13485 and A9174_RS06085 and A9174_RS02590 and A9174_RS15465 and A9174_RS17355 and A9174_RS33785 and A9174_RS21745.
- NADH + H+ + 12-methyl-trans-tridec-2-enoyl-ACP => NAD + 12-methyl-tridecanoyl-ACP in the cytosol. 12-methyl-trans-tridec-2-enoyl-ACP:NAD+ oxidoreductase (A-specific) (EC 1.3.1.0), encoded by A9174_RS00060 and A9174_RS28565.
- Malonyl-acyl-carrierprotein- + 12-methyl-tridecanoyl-ACP => CO2 + ACP + 14-methyl-3-oxo-pentadecanoyl-ACP in the cytosol. 12-methyl-tridecanoyl-ACP:malonyl-[acyl-carrier-protein] C-acyltransferase (decarboxylating) (EC 2.3.1.0), encoded by A9174_RS32815 and A9174_RS25315 and A9174_RS02660 and A9174_RS27005 and A9174_RS20415.
- NADPH + H+ + 14-methyl-3-oxo-pentadecanoyl-ACP <=> NADP + 14-methyl-3-hydroxy-pentadecanoyl-ACP in the cytosol. 14-methyl-3-oxo-pentadecanoyl-ACP:NADP+ oxidoreductase (EC 1.1.1.0), encoded by A9174_RS32810 and A9174_RS11135 and A9174_RS15370 and A9174_RS27015 and A9174_RS09795 and A9174_RS09620 and A9174_RS02520 and A9174_RS14100 and A9174_RS01280 and A9174_RS30275 and A9174_RS13490 and A9174_RS15950 and A9174_RS30255 and A9174_RS09410 and A9174_RS02560 and A9174_RS24845 and A9174_RS30490 and A9174_RS13485 and A9174_RS06085 and A9174_RS02590 and A9174_RS15465 and A9174_RS17355 and A9174_RS33785 and A9174_RS21745.
- H2O + Glycerone-phosphate => Phosphate + Glycerone in the cytosol. Glycerone phosphate phosphohydrolase (alkaline optimum) (EC 3.1.3.1, 3.1.3.2), encoded by A9174_RS32350 and A9174_RS32935 and A9174_RS32950.
- H+ + Glycerol-3-phosphate + Palmitoyl-CoA => CoA + 1-hexadecanoyl-sn-glycerol 3-phosphate in the cytosol. glycerol-3-phosphate: acyl-coa acyltransferase (16:0) (EC 2.3.1.15), encoded by A9174_RS25320 and A9174_RS22250.
- Palmitoyl-CoA + 1-hexadecanoyl-sn-glycerol 3-phosphate => CoA + 1,2-dihexadecanoyl-sn-glycerol 3-phosphate in the cytosol. palmitoyl-1-acylglycerol-3-phosphate O-acyltransferase (EC 2.3.1.51), encoded by A9174_RS00165 and A9174_RS07920 and A9174_RS26165.
- ATP + CoA + fa11 => PPi + AMP + fa11coa in the cytosol. FACOAL170(ISO) (EC 6.2.1.3), encoded by A9174_RS35140 and A9174_RS14425 and A9174_RS27150 and A9174_RS13830 and A9174_RS17310 and A9174_RS03475 and A9174_RS00585.
- ATP + CoA + fa3 => PPi + AMP + fa3coa in the cytosol. FACOAL150(ISO) (EC 6.2.1.3), encoded by A9174_RS35140 and A9174_RS14425 and A9174_RS27150 and A9174_RS13830 and A9174_RS17310 and A9174_RS03475 and A9174_RS00585.
- NAD + Dihydrolipoamide <=> NADH + H+ + Lipoamide in the cytosol. Dihydrolipoamide:NAD+ oxidoreductase (EC 1.8.1.4), encoded by A9174_RS04455 or A9174_RS05070 or A9174_RS23250.
- NADH + H+ + 8-methyl-trans-non-2-enoyl-ACP => NAD + 8-methyl-nonanoyl-ACP in the cytosol. 8-methyl-trans-non-2-enoyl-ACP:NAD+ oxidoreductase (A-specific) (EC 1.3.1.0), encoded by A9174_RS00060 and A9174_RS28565.
- Malonyl-acyl-carrierprotein- + 8-methyl-nonanoyl-ACP => CO2 + ACP + 10-methyl-3-oxo-undecanoyl-ACP in the cytosol. 8-methyl-nonanoyl-ACP:malonyl-[acyl-carrier-protein] C-acyltransferase (decarboxylating) (EC 2.3.1.0), encoded by A9174_RS32815 and A9174_RS25315 and A9174_RS02660 and A9174_RS27005 and A9174_RS20415.
- NADPH + H+ + 10-methyl-3-oxo-undecanoyl-ACP <=> NADP + 10-methyl-3-hydroxy-undecanoyl-ACP in the cytosol. 10-methyl-3-oxo-undecanoyl-ACP:NADP+ oxidoreductase (EC 1.1.1.0), encoded by A9174_RS32810 and A9174_RS11135 and A9174_RS15370 and A9174_RS27015 and A9174_RS09795 and A9174_RS09620 and A9174_RS02520 and A9174_RS14100 and A9174_RS01280 and A9174_RS30275 and A9174_RS13490 and A9174_RS15950 and A9174_RS30255 and A9174_RS09410 and A9174_RS02560 and A9174_RS24845 and A9174_RS30490 and A9174_RS13485 and A9174_RS06085 and A9174_RS02590 and A9174_RS15465 and A9174_RS17355 and A9174_RS33785 and A9174_RS21745.
- Phosphate + Glycogen <=> Glucose-1-phosphate + glycogen(n-1) in the cytosol. 1,4-alpha-glucan-branching enzyme, encoded by A9174_RS28090.
- NADH + H+ + (2E)-Dodecenoyl-CoA => NAD + Lauroyl-CoA in the cytosol. acyl-CoA dehydrogenase (dodecanoyl-CoA), encoded by A9174_RS34710.
- Pyrroloquinoline-quinone + Methanol => Formaldehyde + PQQH2 in the cytosol. rxn00847 (EC 1.1.99.8), encoded by A9174_RS19640.
- H2O + 5-Hydroxyisourate => CO2 + H+ + Allantoin in the cytosol. rxn04133, no gene assigned.
- NADH + H+ + Nitrous oxide => H2O + NAD + N2 in the cytosol. Nitrogen:(NAD) oxidoreductase (N2O-forming) (EC 1.7.99.6), encoded by A9174_RS34280.
- H2O + NG,NG-Dimethyl-L-arginine => Citrulline + (CH3)2NH in the cytosol. Nomega,Nomega'-dimethyl-L-arginine dimethylamidohydrolase (EC 3.5.3.18), encoded by A9174_RS01505 and A9174_RS27705.
- H2O + Acetamide => NH3 + Acetate in the cytosol. Acetamide amidohydrolase (EC 3.5.1.4), encoded by A9174_RS08240.
- H2O + Cystathionine => NH3 + Pyruvate + Homocysteine in the cytosol. Cystathionine L-homocysteine-lyase (deaminating) (EC 4.4.1.8), encoded by A9174_RS26480.
- TPP + ALCTT <=> Pyruvate + 2-Hydroxyethyl-ThPP in the cytosol. 2-Acetolactate pyruvate-lyase (carboxylating) (EC 2.2.1.6), encoded by A9174_RS18910 and A9174_RS18915.
- 2-Oxobutyrate + 2-Hydroxyethyl-ThPP <=> TPP + 2-Aceto-2-hydroxybutanoate in the cytosol. (S)-2-Aceto-2-hydroxybutanoate pyruvate-lyase (carboxylating) (EC 2.2.1.6), encoded by A9174_RS18910 and A9174_RS18915.
- NADH + H+ + trans-Octodec-2-enoyl-ACP => NAD + Octodecanoyl-ACP in the cytosol. trans-Octodec-2-enoyl-ACP:NAD+ oxidoreductase (A-specific) (EC 1.3.1.0), encoded by A9174_RS00060 and A9174_RS28565.
- O2 + 2 Isobutyryl-CoA => 2 H2O + 2 Methacrylyl-CoA in the cytosol. 2-Methylpropanoyl-CoA:oxygen 2,3-oxidoreductase (EC 1.3.99.2), encoded by A9174_RS33460 and A9174_RS02195 and A9174_RS27500.
- Isopentenyldiphosphate + all-trans-Heptaprenyl diphosphate => PPi + H+ + Farnesylfarnesylgeraniol in the cytosol. rxn12008 (EC 2.5.1.-), no gene assigned.
- H+ + 5-Methylthioadenosine + L-Homoserine => H2O + S-Adenosyl-L-methionine in the cytosol. S-Adenosyl-L-methionine hydrolase (EC 3.3.1.2), no gene assigned.
- S-Adenosyl-L-methionine + Tetrahydropteroyltri-L-glutamate => S-Adenosyl-homocysteine + H+ + 5-Methyltetrahydropteroyltri-L-glutamate in the cytosol. Methyltransferase (EC 2.1.1.-), encoded by A9174_RS31640.
- 2-Oxoglutarate + H+ + Isochorismate => CO2 + Pyruvate + SHCHC in the cytosol. menaquinone biosynthesis protein-related (EC 2.5.1.64, 4.1.1.71, 4.1.3.-), no gene assigned.
- H2O + trdox + Peptide-L-methionine <=> trdrd + Peptide-L-methionine (R)-S-oxide in the cytosol. peptide-methionine:thioredoxin-disulfide S-oxidoreductase (EC 1.8.4.12), encoded by A9174_RS03155 and A9174_RS06175.
- H2O2 + trdrd => 2 H2O + trdox in the cytosol. hydrogen peroxide reductase (thioredoxin) (EC 1.11.1.-), encoded by A9174_RS08425.